Cardiolipin Biosynthesis CL(11:0/i-12:0/i-18:0/i-21:0) (SMP0187091)

Organism: Homo sapiens
Category: Metabolite Pathway / Metabolic

Description
Cardiolipin (CL) is an important component of the inner mitochondrial membrane where it constitutes about 20% of the total lipid composition. It is essential for the optimal function of numerous enzymes that are involved in mitochondrial energy metabolism (Wikipedia). Cardiolipin biosynthesis occurs mainly in the mitochondria, but there also exists an alternative synthesis route for CDP-diacylglycerol that takes place in the endoplasmic reticulum. This second route may supplement this pathway. All membrane-localized enzymes are coloured dark green in the image. First, dihydroxyacetone phosphate (or glycerone phosphate) from glycolysis is used by the cytosolic enzyme glycerol-3-phosphate dehydrogenase [NAD(+)] to synthesize sn-glycerol 3-phosphate. Second, the mitochondrial outer membrane enzyme glycerol-3-phosphate acyltransferase esterifies an acyl-group to the sn-1 position of sn-glycerol 3-phosphate to form 1-acyl-sn-glycerol 3-phosphate (lysophosphatidic acid or LPA). Third, the enzyme 1-acyl-sn-glycerol-3-phosphate acyltransferase converts LPA into phosphatidic acid (PA or 1,2-diacyl-sn-glycerol 3-phosphate) by esterifying an acyl-group to the sn-2 position of the glycerol backbone. PA is then transferred to the inner mitochondrial membrane to continue cardiolipin synthesis. Fourth, magnesium-dependent phosphatidate cytidylyltransferase catalyzes the conversion of PA into CDP-diacylglycerol. Fifth, CDP-diacylglycerol--glycerol-3-phosphate 3-phosphatidyltransferase synthesizes phosphatidylglycerophosphate (PGP). Sixth, phosphatidylglycerophosphatase and protein-tyrosine phosphatase dephosphorylates PGP to form phosphatidylglycerol (PG). Last, cardiolipin synthase catalyzes the synthesis of cardiolipin by transferring a phosphatidyl group from a second CDP-diacylglycerol to PG. It requires a divalent metal cation cofactor.

Reactions among these elements
1. Dihydroxyacetone phosphate + NADH => Glycerol 3-phosphate + NAD; enzyme: Glycerol-3-phosphate dehydrogenase [NAD(+)], cytoplasmic (GPD1)

Proteins
Glycerol-3-phosphate dehydrogenase [NAD(+)], cytoplasmic (GPD1, P21695); 1-Acyl-sn-glycerol-3-phosphate acyltransferase epsilon (AGPAT5, Q9NUQ2); Phosphatidate cytidylyltransferase 2 (CDS2, O95674); CDP-diacylglycerol--glycerol-3-phosphate 3-phosphatidyltransferase, mitochondrial (PGS1, Q32NB8); Phosphatidylglycerophosphatase and protein-tyrosine phosphatase 1 (PTPMT1, Q8WUK0); Cardiolipin synthase (CRLS1, Q9UJA2); Glycerol-3-phosphate acyltransferase

Genes in the diagram
GPAM

Metabolites
CDP-DG(i-18:0/i-21:0); Coenzyme A; Cytidine monophosphate; Cytidine triphosphate; Dihydroxyacetone phosphate; Glycerol 3-phosphate; Hydrogen Ion; Isododecanoyl-CoA; NAD; NADH; PG(16:0/16:0); Phosphate; Pyrophosphate; Undecanoyl-CoA; Water

References
PMID 16678169, PMID 21173190, PMID 22409430, PMID 18238778, PMID 16460752, PMID 24549054, PMID 7772607, PMID 14702039, PMID 17974005